Transport, solvent extrusion in an organism or community that the file does not name
Subsystem of SRR9275541.asm1 (Gibbons-Lab/2021_microbiome_course_data), a genome-scale metabolic model of an organism or community that the file does not name. It holds 17 reactions and 7 genes.
The model file names no subsystems; reactions are grouped by the subsystem or pathway that their identifiers have in BiGG, VMH, KEGG or MetaCyc, so a group may be only a fragment of its pathway.

1. Ampicilin  transport out via proton antiport TtgABC system  cytoplasmexternal
   Ampicillin [cytosol] + H+ [periplasm] → Ampicillin [extracellular space] + H+ [cytosol]
   Genes: k141_29_7 or (k141_113_15 and k141_114_11 and k141_114_12)

2. Ampicilin  transport out via proton antiport TtgABC system  periplasmexternal
   Ampicillin [periplasm] + H+ [periplasm] → Ampicillin [extracellular space] + H+ [cytosol]
   Genes: k141_29_7 or (k141_113_15 and k141_114_11 and k141_114_12)

3. Chloramphenicol extrusion
   Chloramphenicol [cytosol] + H+ [periplasm] → Chloramphenicol [extracellular space] + H+ [cytosol]
   Genes: k141_29_7 or (k141_113_15 and k141_114_11 and k141_114_12)

4. Chloramphenicol extrusion via ABC system
   ATP [cytosol] + Chloramphenicol [cytosol] + H2O [cytosol] → ADP [cytosol] + Chloramphenicol [extracellular space] + H+ [cytosol] + Phosphate [cytosol]
   Genes: k141_41_102

5. Formaldehyde extrusion pump
   Formaldehyde [cytosol] + H+ [periplasm] → Formaldehyde [extracellular space] + H+ [cytosol]
   Genes: k141_113_15 and k141_114_12 and k141_169_51

6. Formaldehyde extrusion  pp
   Formaldehyde [cytosol] + H+ [periplasm] → Formaldehyde [periplasm] + H+ [cytosol]
   Genes: k141_68_49

7. Indole 3 acetic acid export  periplasm
   H+ [periplasm] + Indole 3 acetate [cytosol] → H+ [cytosol] + Indole 3 acetate [periplasm]

8. Indole transport out via proton antiport  cytosolexternal
   H+ [periplasm] + Indole [cytosol] → H+ [cytosol] + Indole [extracellular space]
   Genes: k141_29_7 or (k141_113_15 and k141_114_11 and k141_114_12)

9. Indole transport out via proton antiport  periplasmexternal
   H+ [periplasm] + Indole [periplasm] → H+ [cytosol] + Indole [extracellular space]
   Genes: k141_29_7 or (k141_113_15 and k141_114_11 and k141_114_12)

10. M xylene  transport out via proton antiport  cytosolexternal
   H+ [periplasm] + M-Xylene [cytosol] → H+ [cytosol] + M-Xylene [extracellular space]
   Genes: k141_29_7 or (k141_113_15 and k141_114_11 and k141_114_12)

11. M xylene transport out via proton antiport  periplasmexternal
   H+ [periplasm] + M-Xylene [periplasm] → H+ [cytosol] + M-Xylene [extracellular space]
   Genes: k141_29_7 or (k141_113_15 and k141_114_11 and k141_114_12)

12. Phenylethanol extrusiont via ABC system
   ATP [cytosol] + H2O [cytosol] + Phenylethyl alcohol [cytosol] → ADP [cytosol] + H+ [cytosol] + Phenylethyl alcohol [extracellular space] + Phosphate [cytosol]
   Genes: k141_41_102

13. P xylene  transport out via proton antiport  cytosolexternal
   H+ [periplasm] + P-methyltoluene [cytosol] → H+ [cytosol] + P-methyltoluene [extracellular space]
   Genes: k141_29_7 or (k141_113_15 and k141_114_11 and k141_114_12)

14. P xylene transport out via proton antiport  periplasmexternal
   H+ [periplasm] + P-methyltoluene [periplasm] → H+ [cytosol] + P-methyltoluene [extracellular space]
   Genes: k141_29_7 or (k141_113_15 and k141_114_11 and k141_114_12)

15. Toluene  transport out via proton antiport  cytosolexternal
   H+ [periplasm] + Toluene [cytosol] → H+ [cytosol] + Toluene [extracellular space]
   Genes: k141_29_7 or (k141_113_15 and k141_114_11 and k141_114_12)

16. Toluene transport out via proton antiport  periplasmexternal
   H+ [periplasm] + Toluene [periplasm] → H+ [cytosol] + Toluene [extracellular space]
   Genes: k141_29_7 or (k141_113_15 and k141_114_11 and k141_114_12)

17. Tetracycline transport via TtgABC  system
   H+ [periplasm] + Tetracycline [cytosol] → H+ [cytosol] + Tetracycline [extracellular space]
   Genes: k141_29_7 or (k141_113_15 and k141_114_11 and k141_114_12)